output_orthofinder_from_ec042 (PaulineGHG/aucomana), a genome-scale metabolic model of an organism or community that the file does not name: subsystems with one or two reactions (part 5 of 5)

benzoyl-CoA degradation I (aerobic)
1. fatty oxidation complex subunit alpha [includes: enoyl-CoA hydratase; delta(3)-cis-delta(2)-trans-enoyl-CoA isomerase; 3-hydroxyacyl-CoA dehydrogenase; 3 hydroxybutyryl-CoA epimerase]
   (3S)-hydroxyadipyl-CoA <-> trans-2,3-dehydroadipyl-coA + H2O  (cytosol)
   Genes: (SF2419) or (SF3922)
2. fatty oxidation complex subunit alpha [includes: enoyl-CoA hydratase; delta(3)-cis-delta(2)-trans-enoyl-CoA isomerase; 3-hydroxyacyl-CoA dehydrogenase; 3 hydroxybutyryl-CoA epimerase]
   (3S)-hydroxyadipyl-CoA + NAD+ <-> H+ + 3-oxoadipyl-CoA + NADH  (cytosol)
   Genes: (SF2419) or (SF3922)

trehalose biosynthesis V
1. glycogen debranching enzyme
   a glycogen + H2O -> a maltodextrin  (cytosol)
   Genes: SF3454

gamma-glutamyl cycle
1. gamma-glutamyltranspeptidase
   glutathione + a proteinogenic amino acid -> an α-(γ-L-glutamyl)-L-amino acid + L-cysteinylglycine  (cytosol)
   Genes: SF3464

phytate degradation I
1. inositol-1-monophosphatase
   1D-myo-inositol 2-monophosphate + H2O -> myo-inositol + phosphate  (cytosol)
   Genes: SF2580
2. inositol-1-monophosphatase
   H2O + 1D-myo-inositol 1-monophosphate -> myo-inositol + phosphate  (cytosol)
   Genes: SF2580

sterculate biosynthesis
1. cyclopropane-fatty-acyl-phospholipid synthase
   S-adenosyl-L-methionine + a [phospholipid]-oleate -> a [phospholipid]-dihydrosterculate + S-adenosyl-L-homocysteine + H+  (cytosol)
   Genes: SF1689

guanosine nucleotides degradation II
1. 5'-nucleotidase
   GMP + H2O -> guanosine + phosphate  (cytosol)
   Genes: (SF4405) or (SF0425) or (SF2367) or (SF2767)
2. xanthine dehydrogenase
   xanthine + H2O + NAD+ <-> urate + NADH + H+  (cytosol)
   Genes: (SF2870) or (SF2869) or (SF2868)

glycogen biosynthesis II (from UDP-D-Glucose)
1. 1,4-alpha-glucan branching enzyme
   a glucosylated glycogenin -> a glycogen  (cytosol)
   Genes: SF3455

2-oxoisovalerate decarboxylation to isobutanoyl-CoA
1. dihydrolipoyl dehydrogenase (E3 component of pyruvate and 2-oxoglutarate dehydrogenase complexes)
   an [apo BCAA dehydrogenase E2 protein] N6-dihydrolipoyl-L-lysine + NAD+ <-> a [BCAA dehydrogenase E2 protein] N6-lipoyl-L-lysine + NADH + H+  (cytosol)
   Genes: SF0113

phosphatidylcholine acyl editing
1. putative acyl-CoA synthetase
   a long-chain fatty acid + coenzyme A + ATP -> a long-chain fatty acyl-CoA + diphosphate + AMP  (cytosol)
   Genes: (SF1423) or (SF2646)

wax esters biosynthesis II
1. putative acyl-CoA synthetase
   a long-chain fatty acid + coenzyme A + ATP -> a long-chain fatty acyl-CoA + diphosphate + AMP  (cytosol)
   Genes: (SF1423) or (SF2646)

alkane biosynthesis II
1. putative acyl-CoA synthetase
   a long-chain fatty acid + coenzyme A + ATP -> a long-chain fatty acyl-CoA + diphosphate + AMP  (cytosol)
   Genes: (SF1423) or (SF2646)

long chain fatty acid ester synthesis (engineered)
1. putative acyl-CoA synthetase
   a long-chain fatty acid + coenzyme A + ATP -> a long-chain fatty acyl-CoA + diphosphate + AMP  (cytosol)
   Genes: (SF1423) or (SF2646)

long-chain fatty acid activation
1. putative acyl-CoA synthetase
   a long-chain fatty acid + coenzyme A + ATP -> a long-chain fatty acyl-CoA + diphosphate + AMP  (cytosol)
   Genes: (SF1423) or (SF2646)

oleate beta-oxidation (isomerase-dependent, yeast)
1. fatty oxidation complex subunit alpha [includes: enoyl-CoA hydratase; delta(3)-cis-delta(2)-trans-enoyl-CoA isomerase; 3-hydroxyacyl-CoA dehydrogenase; 3 hydroxybutyryl-CoA epimerase]
   (3Z)-dodec-3-enoyl-CoA <-> (2E)-dodec-2-enoyl-CoA  (cytosol)
   Genes: (SF2419) or (SF3922)

sucrose degradation V (sucrose alpha-glucosidase)
1. fructose-bisphosphate aldolase class 2
   β-D-fructofuranose 1-phosphate <-> glycerone phosphate + D-glyceraldehyde  (cytosol)
   Genes: (SF2910) or (SF2159)
2. triosephosphate isomerase
   D-glyceraldehyde 3-phosphate <-> glycerone phosphate  (cytosol)
   Genes: SF3997

methylglyoxal degradation VI
1. lactaldehyde reductase (propanediol oxidoreductase)
   (R)-lactaldehyde + NADH + H+ -> (R)-propane-1,2-diol + NAD+  (cytosol)
   Genes: SF2813

cob(II)yrinate a,c-diamide biosynthesis II (late cobalt incorporation)
1. putative uroporphyrinogen-III C-methyltransferase
   S-adenosyl-L-methionine + uroporphyrinogen-III -> H+ + S-adenosyl-L-homocysteine + precorrin-1  (cytosol)
   Genes: (SF3875) or (SF3387)
2. putative uroporphyrinogen-III C-methyltransferase
   S-adenosyl-L-methionine + precorrin-1 -> S-adenosyl-L-homocysteine + precorrin-2  (cytosol)
   Genes: (SF3875) or (SF3387)

isopropylamine degradation
1. ferredoxin-type protein
   γ-glutamyl-isopropylamide + dioxygen + NAD(P)H + H+ -> N-(γ-L-glutamyl)-L-alaninol + H2O + NAD(P)+  (cytosol)
   Genes: (SF2289) or (SF2292) or (SF2624) or (SF2318)

octaprenyl diphosphate biosynthesis
1. octaprenyl-diphosphate synthase
   (2E,6E)-farnesyl diphosphate + 5 isopentenyl diphosphate -> all-trans-octaprenyl diphosphate + 5 diphosphate  (cytosol)
   Genes: SF3227

di-trans,poly-cis-undecaprenyl phosphate biosynthesis
1. undecaprenyl pyrophosphate synthetase
   (2E,6E)-farnesyl diphosphate + 8 isopentenyl diphosphate -> di-trans,octa-cis-undecaprenyl diphosphate + 8 diphosphate  (cytosol)
   Genes: SF0164
2. undecaprenyl-diphosphatase (bacitracin resistance protein)
   di-trans,octa-cis-undecaprenyl diphosphate + H2O -> H+ + di-trans,octa-cis-undecaprenyl phosphate + phosphate  (cytosol)
   Genes: SF3098

ubiquinol-7 biosynthesis (eukaryotic)
1. 3-demethylubiquinone-7 3-O-methyltransferase
   S-adenosyl-L-methionine + 3-demethylubiquinol-7 -> H+ + ubiquinol-7 + S-adenosyl-L-homocysteine  (cytosol)
   Genes: SF2312

ubiquinol-7 biosynthesis (prokaryotic)
1. 3-demethylubiquinone-7 3-O-methyltransferase
   S-adenosyl-L-methionine + 3-demethylubiquinol-7 -> H+ + ubiquinol-7 + S-adenosyl-L-homocysteine  (cytosol)
   Genes: SF2312

ubiquinol-10 biosynthesis (eukaryotic)
1. 3-demethylubiquinone-9 3-methyltransferase
   S-adenosyl-L-methionine + 3-demethylubiquinol-10 -> H+ + ubiquinol-10 + S-adenosyl-L-homocysteine  (cytosol)
   Genes: SF2312

ubiquinol-10 biosynthesis (prokaryotic)
1. 3-demethylubiquinone-9 3-methyltransferase
   S-adenosyl-L-methionine + 3-demethylubiquinol-10 -> H+ + ubiquinol-10 + S-adenosyl-L-homocysteine  (cytosol)
   Genes: SF2312

dibenzothiophene desulfurization
1. putative flavin reductase (pyrimidine utilization protein F)
   FMN + NADH + 2 H+ -> FMNH2 + NAD+  (cytosol)
   Genes: SF1010

sphingosine and sphingosine-1-phosphate metabolism
1. putative acyl-CoA synthetase
   palmitate + coenzyme A + ATP -> palmitoyl-CoA + diphosphate + AMP  (cytosol)
   Genes: (SF1423) or (SF2646)

ceramide and sphingolipid recycling and degradation (yeast)
1. putative acyl-CoA synthetase
   palmitate + coenzyme A + ATP -> palmitoyl-CoA + diphosphate + AMP  (cytosol)
   Genes: (SF1423) or (SF2646)

stearate biosynthesis I (animals and fungi)
1. putative acyl-CoA synthetase
   palmitate + coenzyme A + ATP -> palmitoyl-CoA + diphosphate + AMP  (cytosol)
   Genes: (SF1423) or (SF2646)

linoleate biosynthesis II (animals)
1. putative acyl-CoA synthetase
   oleate + coenzyme A + ATP -> oleoyl-CoA + AMP + diphosphate  (cytosol)
   Genes: (SF1423) or (SF2646)

oleate biosynthesis I (plants)
1. putative acyl-CoA synthetase
   oleate + coenzyme A + ATP -> oleoyl-CoA + AMP + diphosphate  (cytosol)
   Genes: (SF1423) or (SF2646)

arsenate detoxification III
1. arsenate reductase
   arsenate + glutathione + a glutaredoxin dithiol + 2 H+ -> arsenous acid + a [glutaredoxin]-glutathione disulfide + H2O  (cytosol)
   Genes: SF3536

arsenic detoxification (yeast)
1. arsenate reductase
   arsenate + glutathione + a glutaredoxin dithiol + 2 H+ -> arsenous acid + a [glutaredoxin]-glutathione disulfide + H2O  (cytosol)
   Genes: SF3536

arsenic detoxification (plants)
1. arsenate reductase
   arsenate + glutathione + a glutaredoxin dithiol + 2 H+ -> arsenous acid + a [glutaredoxin]-glutathione disulfide + H2O  (cytosol)
   Genes: SF3536

3,5-dichlorocatechol degradation
1. putative carboxymethylenebutenolidase
   2-chloro-cis-dienelactone + H2O -> H+ + 2-chloromaleylacetate  (cytosol)
   Genes: SF3908

3-chlorocatechol degradation I (ortho)
1. putative carboxymethylenebutenolidase
   trans-dienelactone + H2O -> H+ + 2-maleylacetate  (cytosol)
   Genes: SF3908

4,5-dichlorocatechol degradation
1. putative carboxymethylenebutenolidase
   5-chloro-trans-dienelactone + H2O -> 5-chloromaleylacetate + H+  (cytosol)
   Genes: SF3908

3,4,6-trichlorocatechol degradation
1. putative carboxymethylenebutenolidase
   2,5-dichloro-trans-dienelactone + H2O -> 2,5-dichloromaleylacetate + H+  (cytosol)
   Genes: SF3908

queuosine biosynthesis III (queuosine salvage)
1. queuine tRNA-ribosyltransferase
   a guanine34 in tRNA + preQ1 -> a 7-aminomethyl-7-deazaguanosine34 in tRNA + guanine  (cytosol)
   Genes: SF0343
2. S-adenosylmethionine:tRNA ribosyltransferase-isomerase
   S-adenosyl-L-methionine + a 7-aminomethyl-7-deazaguanosine34 in tRNA -> an epoxyqueuosine34 in tRNA + adenine + L-methionine + H+  (cytosol)
   Genes: SF0342

DIBOA-glucoside biosynthesis
1. tryptophan synthase
   (1S,2R)-1-C-(indol-3-yl)glycerol 3-phosphate <-> indole + D-glyceraldehyde 3-phosphate  (cytosol)
   Genes: (SF1263) or (SF1264)

guanylyl molybdenum cofactor biosynthesis
1. molybdopterin-guanine dinucleotide biosynthesis protein B
   MoO2-molybdopterin cofactor + GTP + H+ -> guanylyl molybdenum cofactor + diphosphate  (cytosol)
   Genes: (SF3927) or (SF3928)

taurine degradation IV
1. alpha-ketoglutarate-dependent taurine dioxygenase
   taurine + 2-oxoglutarate + dioxygen -> H+ + sulfite + 2-aminoacetaldehyde + succinate + CO2  (cytosol)
   Genes: SF0250

L-alanine biosynthesis III
1. cysteine desulfurase
   L-cysteine + an [L-cysteine desulfurase]-L-cysteine -> L-alanine + an [L-cysteine desulfurase]-S-sulfanyl-L-cysteine  (cytosol)
   Genes: SF2577

molybdopterin biosynthesis
1. cysteine desulfurase
   L-cysteine + an [L-cysteine desulfurase]-L-cysteine -> L-alanine + an [L-cysteine desulfurase]-S-sulfanyl-L-cysteine  (cytosol)
   Genes: SF2577

tRNA-uridine 2-thiolation (mammalian mitochondria)
1. cysteine desulfurase
   L-cysteine + an [L-cysteine desulfurase]-L-cysteine -> L-alanine + an [L-cysteine desulfurase]-S-sulfanyl-L-cysteine  (cytosol)
   Genes: SF2577

tRNA-uridine 2-thiolation (yeast mitochondria)
1. cysteine desulfurase
   L-cysteine + an [L-cysteine desulfurase]-L-cysteine -> L-alanine + an [L-cysteine desulfurase]-S-sulfanyl-L-cysteine  (cytosol)
   Genes: SF2577

tRNA-uridine 2-thiolation (cytoplasmic)
1. cysteine desulfurase
   L-cysteine + an [L-cysteine desulfurase]-L-cysteine -> L-alanine + an [L-cysteine desulfurase]-S-sulfanyl-L-cysteine  (cytosol)
   Genes: SF2577

tRNA-uridine 2-thiolation (thermophilic bacteria)
1. cysteine desulfurase
   L-cysteine + an [L-cysteine desulfurase]-L-cysteine -> L-alanine + an [L-cysteine desulfurase]-S-sulfanyl-L-cysteine  (cytosol)
   Genes: SF2577

methanol oxidation to carbon dioxide
1. formate hydrogenlyase
   formate + an oxidized hydrogenase 3 -> CO2 + a reduced hydrogenase 3  (cytosol)
   Genes: (SF2738) or (SF2741) or (SF2740) or (SF2739)

nitrate reduction VIII (dissimilatory)
1. periplasmic nitrate reductase
   nitrate [cytosol] + 2 H+ [cytosol] + a menaquinol [cytosol] -> nitrite [cytosol] + H2O [cytosol] + a menaquinone [cytosol] + 2 H+ [extracellular]
   Genes: (SF1227) or (SF2290)

pyrimidine ribonucleosides salvage III
1. nonspecific ribonucleoside hydrolase (purine/pyrimidine ribonucleoside hydrolase)
   cytidine + H2O -> D-ribofuranose + cytosine  (cytosol)
   Genes: (SF0027) or (SF2247) or (SF0630)

pyruvate fermentation to acetate VIII
1. aldehyde dehydrogenase B
   acetaldehyde + NADP+ + H2O -> acetate + NADPH + 2 H+  (cytosol)
   Genes: SF3626

hydrogen oxidation I (aerobic)
1. probable Ni/Fe-hydrogenase
   H2 + an oxidized unknown electron carrier <-> a reduced unknown two electron carrier  (cytosol)
   Genes: (SF3044) or (SF3037) or (SF0973) or (SF3041) or (SF0974) or (SF3039) or (SF0975)

GDP-D-glycero-alpha-D-manno-heptose biosynthesis
1. phosphoheptose isomerase
   D-sedoheptulose 7-phosphate -> D-glycero-D-manno-heptose 7-phosphate  (cytosol)
   Genes: SF0272

candicidin biosynthesis
1. acetyl-coenzyme A carboxylase carboxyl transferase subunit alpha
   acetyl-CoA + a [carboxyl-carrier protein dimer]-N6-carboxybiotinyl-L-lysine -> malonyl-CoA + a [biotin carboxyl-carrier-protein dimer]-N6-biotinyl-L-lysine  (cytosol)
   Genes: (SF2395) or (SF2392) or (SF0175) or (SF3294)

cyanate degradation
1. carbonic anhydrase 2
   hydrogencarbonate + H+ <-> CO2 + H2O  (cytosol)
   Genes: SF0123

muropeptide degradation
1. muramoyltetrapeptide carboxypeptidase
   L-alanyl-γ-D-glutamyl-meso-2,6-diaminopimeloyl-D-alanine + H2O -> L-alanyl-γ-D-glutamyl-meso-diaminopimelate + D-alanine  (cytosol)
   Genes: SF1182
2. aminoacyl-histidine dipeptidase
   L-alanyl-L-glutamate + H2O -> L-alanine + L-glutamate  (cytosol)
   Genes: SF0285

hydrogen to trimethylamine N-oxide electron transfer
1. hydrogen:menaquinone oxidoreductase
   a menaquinone [cytosol] + 2 H+ [cytosol] + H2 [extracellular] <-> a menaquinol [cytosol] + 2 H+ [extracellular]
   Genes: (SF3044) or (SF3037) or (SF3042) or (SF3041) or (SF3039) or (SF0975)

glycerol-3-phosphate to cytochrome bo oxidase electron transfer
1. sn-glycerol 3-phosphate:ubiquinone oxidoreductase
   a ubiquinone + sn-glycerol 3-phosphate -> an ubiquinol + glycerone phosphate  (cytosol)
   Genes: (SF2323) or (SF3448) or (SF2324)
2. cytochrome o ubiquinol oxidase
   dioxygen [cytosol] + 5 H+ [cytosol] + 2 an ubiquinol [cytosol] -> 2 H2O [cytosol] + 2 a ubiquinone [cytosol] + 5 H+ [extracellular]
   Genes: SF0371

NADH to cytochrome bd oxidase electron transfer II
1. cytochrome d ubiquinol oxidase
   2 an ubiquinol [cytosol] + dioxygen [cytosol] + 4 H+ [cytosol] -> 2 a ubiquinone [cytosol] + 4 H+ [extracellular] + 2 H2O [cytosol]
   Genes: (SF0564) or (SF0980) or (SF0563) or (SF0981)
2. NADH-quinone oxidoreductase
   a ubiquinone + NADH + H+ -> an ubiquinol + NAD+  (cytosol)
   Genes: (SF2364) or (SF2360) or (SF2361) or (SF2354) or (SF2363) or (SF2357) or (SF2356) or (SF2362) or (SF2358) or (SF2353) or (SF2359) or (SF2352) or (SF2355)

succinate to cytochrome bd oxidase electron transfer
1. cytochrome d ubiquinol oxidase
   2 an ubiquinol [cytosol] + dioxygen [cytosol] + 4 H+ [cytosol] -> 2 a ubiquinone [cytosol] + 4 H+ [extracellular] + 2 H2O [cytosol]
   Genes: (SF0564) or (SF0980) or (SF0563) or (SF0981)
2. fumarate reductase
   a ubiquinone + succinate -> an ubiquinol + fumarate  (cytosol)
   Genes: (SF0574) or (SF0576) or (SF4312) or (SF4311) or (SF0573)

proline to cytochrome bo oxidase electron transfer
1. cytochrome o ubiquinol oxidase
   dioxygen [cytosol] + 5 H+ [cytosol] + 2 an ubiquinol [cytosol] -> 2 H2O [cytosol] + 2 a ubiquinone [cytosol] + 5 H+ [extracellular]
   Genes: SF0371

succinate to cytochrome bo oxidase electron transfer
1. cytochrome o ubiquinol oxidase
   dioxygen [cytosol] + 5 H+ [cytosol] + 2 an ubiquinol [cytosol] -> 2 H2O [cytosol] + 2 a ubiquinone [cytosol] + 5 H+ [extracellular]
   Genes: SF0371
2. fumarate reductase
   a ubiquinone + succinate -> an ubiquinol + fumarate  (cytosol)
   Genes: (SF0574) or (SF0576) or (SF4312) or (SF4311) or (SF0573)

D-lactate to cytochrome bo oxidase electron transfer
1. cytochrome o ubiquinol oxidase
   dioxygen [cytosol] + 5 H+ [cytosol] + 2 an ubiquinol [cytosol] -> 2 H2O [cytosol] + 2 a ubiquinone [cytosol] + 5 H+ [extracellular]
   Genes: SF0371

NADH to cytochrome bo oxidase electron transfer II
1. cytochrome o ubiquinol oxidase
   dioxygen [cytosol] + 5 H+ [cytosol] + 2 an ubiquinol [cytosol] -> 2 H2O [cytosol] + 2 a ubiquinone [cytosol] + 5 H+ [extracellular]
   Genes: SF0371
2. NADH-quinone oxidoreductase
   a ubiquinone + NADH + H+ -> an ubiquinol + NAD+  (cytosol)
   Genes: (SF2364) or (SF2360) or (SF2361) or (SF2354) or (SF2363) or (SF2357) or (SF2356) or (SF2362) or (SF2358) or (SF2353) or (SF2359) or (SF2352) or (SF2355)

aerobic respiration II (cytochrome c) (yeast)
1. NADH-quinone oxidoreductase
   a ubiquinone + NADH + H+ -> an ubiquinol + NAD+  (cytosol)
   Genes: (SF2364) or (SF2360) or (SF2361) or (SF2354) or (SF2363) or (SF2357) or (SF2356) or (SF2362) or (SF2358) or (SF2353) or (SF2359) or (SF2352) or (SF2355)
2. fumarate reductase
   a ubiquinone + succinate -> an ubiquinol + fumarate  (cytosol)
   Genes: (SF0574) or (SF0576) or (SF4312) or (SF4311) or (SF0573)

nitrate reduction VIIIb (dissimilatory)
1. NADH-quinone oxidoreductase
   a ubiquinone + NADH + H+ -> an ubiquinol + NAD+  (cytosol)
   Genes: (SF2364) or (SF2360) or (SF2361) or (SF2354) or (SF2363) or (SF2357) or (SF2356) or (SF2362) or (SF2358) or (SF2353) or (SF2359) or (SF2352) or (SF2355)
2. periplasmic nitrate reductase
   an ubiquinol [cytosol] + 2 H+ [cytosol] + nitrate [cytosol] -> a ubiquinone [cytosol] + 2 H+ [extracellular] + nitrite [cytosol] + H2O [cytosol]
   Genes: (SF1227) or (SF2290)

oleate beta-oxidation (thioesterase-dependent, yeast)
1. fatty oxidation complex subunit alpha [includes: enoyl-CoA hydratase; delta(3)-cis-delta(2)-trans-enoyl-CoA isomerase; 3-hydroxyacyl-CoA dehydrogenase; 3 hydroxybutyryl-CoA epimerase]
   (2E,5Z)-tetradecenoyl-CoA <-> (3E,5Z)-tetradeca-3,5-dienoyl-CoA  (cytosol)
   Genes: SF3922
2. acyl-CoA thioesterase II
   (3E,5Z)-tetradeca-3,5-dienoyl-CoA + H2O -> H+ + (3E,5Z)-tetradecadienoate + coenzyme A  (cytosol)
   Genes: SF0397

pseudouridine degradation
1. tRNA pseudouridine synthase A
   D-ribofuranose 5-phosphate + uracil <-> pseudouridine 5'-phosphate + H2O  (cytosol)
   Genes: SF2394

cis-zeatin biosynthesis
1. tRNA delta-2-isopentenylpyrophosphate (IPP) transferase
   an adenosine37 in tRNA + prenyl diphosphate -> N6-(3-methylbut-2-en-1-yl)-adenosine37 in tRNA + diphosphate  (cytosol)
   Genes: SF4326

glucose degradation (oxidative)
1. quinoprotein glucose dehydrogenase
   a ubiquinone [cytosol] + D-glucopyranose [extracellular] -> an ubiquinol [cytosol] + D-glucono-1,5-lactone [extracellular]
   Genes: SF0121

alkylnitronates degradation
1. nitrite reductase
   nitrite + 3 NAD(P)H + 5 H+ -> ammonium + 3 NAD(P)+ + 2 H2O  (cytosol)
   Genes: (SF3384) or (SF3385)

5'-deoxyadenosine degradation II
1. MTA/SAH nucleosidase (5'-methylthioadenosine nucleosidase)
   5'-deoxyadenosine + H2O -> 5-deoxy-D-ribose + adenine  (cytosol)
   Genes: SF0151

chitobiose degradation
1. putative chitobiose-phosphate hydrolase
   N,N'-diacetylchitobiose 6'-phosphate + H2O -> N-monoacetylchitobiose 6'-phosphate + acetate  (cytosol)
   Genes: SF1495
2. 6-phospho-beta-glucosidase
   N-monoacetylchitobiose 6'-phosphate + H2O -> N-acetyl-D-glucosamine 6-phosphate + D-glucosamine  (cytosol)
   Genes: (SF2887) or (SF1494)

glutathione-glutaredoxin redox reactions
1. glutaredoxin 3
   a protein with a disulfide bond + a glutaredoxin dithiol -> a protein with reduced L-cysteine residues + an oxidized glutaredoxin  (cytosol)
   Genes: (SF1070) or (SF3649)

theophylline degradation
1. xanthine dehydrogenase
   xanthine + H2O + NAD+ <-> urate + NADH + H+  (cytosol)
   Genes: (SF2870) or (SF2869) or (SF2868)

caffeine degradation III (bacteria, via demethylation)
1. xanthine dehydrogenase
   xanthine + H2O + NAD+ <-> urate + NADH + H+  (cytosol)
   Genes: (SF2870) or (SF2869) or (SF2868)

lipoate biosynthesis and incorporation I
1. lipoyltransferase (lipoate-protein ligase B)
   an octanoyl-[acp] + a [lipoyl-carrier protein]-L-lysine -> a [lipoyl-carrier protein] N6-octanoyl-L-lysine + a soluble [acyl-carrier protein] + H+  (cytosol)
   Genes: SF0651
2. lipoic acid synthetase
   a [lipoyl-carrier protein] N6-octanoyl-L-lysine + 2 a reduced ferredoxin [iron-sulfur] cluster + 2 S-adenosyl-L-methionine + an [Fe-S] cluster scaffold protein carrying a [4Fe-4S]+2 cluster + 6 H+ -> a [lipoyl-carrier protein]-N6-[(R)-dihydrolipoyl]-L-lysine + 2 5'-deoxyadenosine + 2 L-methionine + an [Fe-S] cluster scaffold protein + 2 S2- + 4 Fe2+ + 2 an oxidized ferredoxin [iron-sulfur] cluster  (cytosol)
   Genes: SF0653

lipoate biosynthesis and incorporation II
1. lipoic acid synthetase
   a [lipoyl-carrier protein] N6-octanoyl-L-lysine + 2 a reduced ferredoxin [iron-sulfur] cluster + 2 S-adenosyl-L-methionine + an [Fe-S] cluster scaffold protein carrying a [4Fe-4S]+2 cluster + 6 H+ -> a [lipoyl-carrier protein]-N6-[(R)-dihydrolipoyl]-L-lysine + 2 5'-deoxyadenosine + 2 L-methionine + an [Fe-S] cluster scaffold protein + 2 S2- + 4 Fe2+ + 2 an oxidized ferredoxin [iron-sulfur] cluster  (cytosol)
   Genes: SF0653

fructosyllysine and glucosyllysine metabolism
1. fructoselysine 6-phosphate deglycase
   N6-(6-phospho-D-fructosyl)-L-lysine + H2O -> β-D-glucose 6-phosphate + L-lysine  (cytosol)
   Genes: SF3390

actinorhodin biosynthesis
1. putative aldo/keto reductase
   a 3,5,7,9,11,13,15-hepta-oxo-hexadecanoyl-[PKS-acp] + NADPH + H+ -> 9-hydroxy-3,5,7,11,13,15-hexaoxohexadecanoyl-[PKS-acp] + NADP+  (cytosol)
   Genes: (SF2844) or (SF1674) or (SF3047) or (SF1442) or (SF0356)

succinate to plastoquinol oxidase
1. fumarate reductase
   succinate [extracellular] + a plastoquinone [cytosol] -> fumarate [extracellular] + a plastoquinol [cytosol]
   Genes: (SF4311) or (SF0574) or (SF4312)

succinate to chytochrome c oxidase via cytochrome c6
1. fumarate reductase
   succinate [extracellular] + a plastoquinone [cytosol] -> fumarate [extracellular] + a plastoquinol [cytosol]
   Genes: (SF4311) or (SF0574) or (SF4312)

succinate to cytochrome c oxidase via plastocyanin
1. fumarate reductase
   succinate [extracellular] + a plastoquinone [cytosol] -> fumarate [extracellular] + a plastoquinol [cytosol]
   Genes: (SF4311) or (SF0574) or (SF4312)

ubiquinol-6 biosynthesis from 4-aminobenzoate (yeast)
1. 3-demethylubiquinol-6 3-O-methyltransferase
   S-adenosyl-L-methionine + 3-demethylubiquinol-6 -> H+ + ubiquinol-6 + S-adenosyl-L-homocysteine  (cytosol)
   Genes: SF2312

ubiquinol-6 biosynthesis from 4-hydroxybenzoate (eukaryotic)
1. 3-demethylubiquinol-6 3-O-methyltransferase
   S-adenosyl-L-methionine + 3-demethylubiquinol-6 -> H+ + ubiquinol-6 + S-adenosyl-L-homocysteine  (cytosol)
   Genes: SF2312

ethanol degradation IV
1. (catalase-peroxidase (hydroperoxidase I)
   ethanol + hydrogen peroxide -> 2 H2O + acetaldehyde  (cytosol)
   Genes: (SF4020) or (SF1496)

leukotriene biosynthesis
1. gamma-glutamyltranspeptidase
   leukotriene-C4 + a proteinogenic amino acid -> an α-(γ-L-glutamyl)-L-amino acid + leukotriene-D4  (cytosol)
   Genes: SF3464

L-methionine degradation I (to L-homocysteine)
1. S-adenosylmethionine synthetase
   ATP + H2O + L-methionine -> S-adenosyl-L-methionine + phosphate + diphosphate  (cytosol)
   Genes: SF2933

2'-deoxymugineic acid phytosiderophore biosynthesis
1. S-adenosylmethionine synthetase
   ATP + H2O + L-methionine -> S-adenosyl-L-methionine + phosphate + diphosphate  (cytosol)
   Genes: SF2933

ethylene biosynthesis I (plants)
1. S-adenosylmethionine synthetase
   ATP + H2O + L-methionine -> S-adenosyl-L-methionine + phosphate + diphosphate  (cytosol)
   Genes: SF2933

S-adenosyl-L-methionine biosynthesis
1. S-adenosylmethionine synthetase
   ATP + H2O + L-methionine -> S-adenosyl-L-methionine + phosphate + diphosphate  (cytosol)
   Genes: SF2933

spermidine biosynthesis I
1. S-adenosylmethionine decarboxylase proenzyme [contains: S-adenosylmethionine decarboxylase beta chain; S-adenosylmethionine decarboxylase alpha chain]
   S-adenosyl-L-methionine + H+ -> CO2 + S-adenosyl 3-(methylsulfanyl)propylamine  (cytosol)
   Genes: SF0117
2. spermidine synthase
   putrescine + S-adenosyl 3-(methylsulfanyl)propylamine <-> H+ + spermidine + S-methyl-5'-thioadenosine  (cytosol)
   Genes: SF0118

spermine biosynthesis
1. S-adenosylmethionine decarboxylase proenzyme [contains: S-adenosylmethionine decarboxylase beta chain; S-adenosylmethionine decarboxylase alpha chain]
   S-adenosyl-L-methionine + H+ -> CO2 + S-adenosyl 3-(methylsulfanyl)propylamine  (cytosol)
   Genes: SF0117

sedoheptulose bisphosphate bypass
1. fructose-bisphosphate aldolase class 2
   D-sedoheptulose 1,7-bisphosphate <-> glycerone phosphate + D-erythrose 4-phosphate  (cytosol)
   Genes: (SF2910) or (SF2159)

N-3-oxalyl-L-2,3-diaminopropanoate biosynthesis
1. serine acetyltransferase
   L-serine + acetyl-CoA -> O-acetyl-L-serine + coenzyme A  (cytosol)
   Genes: SF3646

D-cycloserine biosynthesis
1. serine acetyltransferase
   L-serine + acetyl-CoA -> O-acetyl-L-serine + coenzyme A  (cytosol)
   Genes: SF3646

L-cysteine biosynthesis VII (from S-sulfo-L-cysteine)
1. serine acetyltransferase
   L-serine + acetyl-CoA -> O-acetyl-L-serine + coenzyme A  (cytosol)
   Genes: SF3646
2. cysteine synthase B
   O-acetyl-L-serine + thiosulfate <-> H+ + S-sulfo-L-cysteine + acetate  (cytosol)
   Genes: SF2476

shikimate degradation I
1. quinate/shikimate dehydrogenase
   shikimate + a quinone -> 3-dehydroshikimate + a quinol  (cytosol)
   Genes: SF1722

D-sorbitol degradation II
1. sorbitol-6-phosphate 2-dehydrogenase
   D-sorbitol 6-phosphate + NAD+ <-> keto-D-fructose 6-phosphate + NADH + H+  (cytosol)
   Genes: (SF2728) or (SF4093)

pyruvate fermentation to acetate VI
1. succinyl-CoA synthetase beta chain
   succinate + coenzyme A + ATP <-> succinyl-CoA + ADP + phosphate  (cytosol)
   Genes: SF0569

dissimilatory sulfate reduction I (to hydrogen sufide))
1. Sulfate adenylyltransferase
   H+ + ATP + sulfate <-> adenosine 5'-phosphosulfate + diphosphate  (cytosol)
   Genes: (SF2774) or (SF2775)

assimilatory sulfate reduction II
1. Sulfate adenylyltransferase
   H+ + ATP + sulfate <-> adenosine 5'-phosphosulfate + diphosphate  (cytosol)
   Genes: (SF2774) or (SF2775)

sulfite oxidation III
1. Sulfate adenylyltransferase
   H+ + ATP + sulfate <-> adenosine 5'-phosphosulfate + diphosphate  (cytosol)
   Genes: (SF2774) or (SF2775)

assimilatory sulfate reduction III
1. Sulfate adenylyltransferase
   H+ + ATP + sulfate <-> adenosine 5'-phosphosulfate + diphosphate  (cytosol)
   Genes: (SF2774) or (SF2775)
2. sulfite reductase (NADPH)
   sulfite + 3 NADPH + 5 H+ -> hydrogen sulfide + 3 H2O + 3 NADP+  (cytosol)
   Genes: (SF2779) or (SF2780)

ethylene biosynthesis III (microbes)
1. superoxide dismutase
   2 superoxide + 2 H+ -> hydrogen peroxide + dioxygen  (cytosol)
   Genes: (SF1673) or (SF1684) or (SF3985)

lactose and galactose degradation I
1. putative tagatose 6-phosphate kinase
   D-tagatofuranose 6-phosphate + ATP -> H+ + D-tagatofuranose 1,6-bisphosphate + ADP  (cytosol)
   Genes: (SF3167) or (SF2157)
2. tagatose-1,6-bisphosphate aldolase
   D-tagatofuranose 1,6-bisphosphate -> glycerone phosphate + D-glyceraldehyde 3-phosphate  (cytosol)
   Genes: SF2158

thiamine salvage I
1. thiamine kinase
   thiamine + ATP -> H+ + thiamine phosphate + ADP  (cytosol)
   Genes: SF1110
2. thiamine-monophosphate kinase
   thiamine phosphate + ATP -> thiamine diphosphate + ADP  (cytosol)
   Genes: SF0354

thiamine diphosphate biosynthesis IV (eukaryotes)
1. thiamine-phosphate pyrophosphorylase
   4-methyl-5-(2-phosphooxyethyl)thiazole + 4-amino-2-methyl-5-(diphosphooxymethyl)pyrimidine + H+ -> thiamine phosphate + diphosphate  (cytosol)
   Genes: SF4065

acyl-CoA hydrolysis
1. acyl-CoA thioesterase II
   a 2,3,4-saturated fatty acyl CoA + H2O -> a 2,3,4-saturated fatty acid + coenzyme A + H+  (cytosol)
   Genes: SF0397

thioredoxin pathway
1. thioredoxin reductase
   an oxidized thioredoxin + NADPH + H+ -> a reduced thioredoxin + NADP+  (cytosol)
   Genes: SF0847

thiosulfate disproportionation IV (rhodanese)
1. putative thiosulfate sulfurtransferase
   thiosulfate + hydrogen cyanide -> 2 H+ + sulfite + thiocyanate  (cytosol)
   Genes: SF3447

L-threonine degradation V
1. threonine dehydratase biosynthetic (threonine deaminase)
   L-threonine -> ammonium + 2-oxobutanoate  (cytosol)
   Genes: (SF3157) or (SF3847) or (SF3152)

aminopropanol phosphate biosynthesis II
1. L-threonine 3-dehydrogenase
   L-threonine + NAD+ -> L-2-amino-3-oxobutanoate + NADH + H+  (cytosol)
   Genes: SF3656

L-threonine degradation III (to methylglyoxal)
1. L-threonine 3-dehydrogenase
   L-threonine + NAD+ -> L-2-amino-3-oxobutanoate + NADH + H+  (cytosol)
   Genes: SF3656

glycine biosynthesis IV
1. low specificity L-threonine aldolase
   L-threonine <-> glycine + acetaldehyde  (cytosol)
   Genes: SF0825

trehalose biosynthesis I
1. trehalose phosphatase
   α,α-trehalose 6-phosphate + H2O -> α,α-trehalose + phosphate  (cytosol)
   Genes: SF1944

trehalose biosynthesis II
1. trehalose phosphatase
   α,α-trehalose 6-phosphate + H2O -> α,α-trehalose + phosphate  (cytosol)
   Genes: SF1944

trehalose biosynthesis III
1. trehalose phosphatase
   α,α-trehalose 6-phosphate + H2O -> α,α-trehalose + phosphate  (cytosol)
   Genes: SF1944

L-tryptophan degradation XIII (Stickland reaction)
1. aspartate aminotransferase
   L-tryptophan + 2-oxoglutarate <-> (indol-3-yl)pyruvate + L-glutamate  (cytosol)
   Genes: (SF4151) or (SF0925)

indole-3-acetate biosynthesis VI (bacteria)
1. aspartate aminotransferase
   L-tryptophan + 2-oxoglutarate <-> (indol-3-yl)pyruvate + L-glutamate  (cytosol)
   Genes: (SF4151) or (SF0925)

L-tryptophan degradation IV (via indole-3-lactate)
1. aspartate aminotransferase
   L-tryptophan + 2-oxoglutarate <-> (indol-3-yl)pyruvate + L-glutamate  (cytosol)
   Genes: (SF4151) or (SF0925)

L-tryptophan degradation VIII (to tryptophol)
1. aspartate aminotransferase
   L-tryptophan + 2-oxoglutarate <-> (indol-3-yl)pyruvate + L-glutamate  (cytosol)
   Genes: (SF4151) or (SF0925)

indole-3-acetate biosynthesis II
1. aspartate aminotransferase
   L-tryptophan + 2-oxoglutarate <-> (indol-3-yl)pyruvate + L-glutamate  (cytosol)
   Genes: (SF4151) or (SF0925)

L-tyrosine degradation V (Stickland reaction)
1. aspartate aminotransferase
   L-tyrosine + 2-oxoglutarate <-> 3-(4-hydroxyphenyl)pyruvate + L-glutamate  (cytosol)
   Genes: (SF4151) or (SF0925)

L-tyrosine degradation III
1. aspartate aminotransferase
   L-tyrosine + 2-oxoglutarate <-> 3-(4-hydroxyphenyl)pyruvate + L-glutamate  (cytosol)
   Genes: (SF4151) or (SF0925)

rosmarinic acid biosynthesis I
1. aspartate aminotransferase
   L-tyrosine + 2-oxoglutarate <-> 3-(4-hydroxyphenyl)pyruvate + L-glutamate  (cytosol)
   Genes: (SF4151) or (SF0925)

(S)-reticuline biosynthesis I
1. aspartate aminotransferase
   L-tyrosine + 2-oxoglutarate <-> 3-(4-hydroxyphenyl)pyruvate + L-glutamate  (cytosol)
   Genes: (SF4151) or (SF0925)

L-tyrosine degradation I
1. aspartate aminotransferase
   L-tyrosine + 2-oxoglutarate <-> 3-(4-hydroxyphenyl)pyruvate + L-glutamate  (cytosol)
   Genes: (SF4151) or (SF0925)

4-hydroxyphenylpyruvate biosynthesis
1. aspartate aminotransferase
   L-tyrosine + 2-oxoglutarate <-> 3-(4-hydroxyphenyl)pyruvate + L-glutamate  (cytosol)
   Genes: (SF4151) or (SF0925)

L-tyrosine degradation IV (to 4-methylphenol)
1. aspartate aminotransferase
   L-tyrosine + 2-oxoglutarate <-> 3-(4-hydroxyphenyl)pyruvate + L-glutamate  (cytosol)
   Genes: (SF4151) or (SF0925)

L-tyrosine degradation II
1. aspartate aminotransferase
   L-tyrosine + 2-oxoglutarate <-> 3-(4-hydroxyphenyl)pyruvate + L-glutamate  (cytosol)
   Genes: (SF4151) or (SF0925)

atromentin biosynthesis
1. aspartate aminotransferase
   L-tyrosine + 2-oxoglutarate <-> 3-(4-hydroxyphenyl)pyruvate + L-glutamate  (cytosol)
   Genes: (SF4151) or (SF0925)

4-hydroxybenzoate biosynthesis I (eukaryotes)
1. aspartate aminotransferase
   L-tyrosine + 2-oxoglutarate <-> 3-(4-hydroxyphenyl)pyruvate + L-glutamate  (cytosol)
   Genes: (SF4151) or (SF0925)

UDP-N-acetyl-alpha-D-mannosaminouronate biosynthesis
1. UDP-N-acetyl-D-glucosamine 2-epimerase
   UDP-N-acetyl-α-D-glucosamine <-> UDP-N-acetyl-α-D-mannosamine  (cytosol)
   Genes: SF3860
2. UDP-N-acetyl-D-mannosamine dehydrogenase
   UDP-N-acetyl-α-D-mannosamine + 2 NAD+ + H2O -> UDP-N-acetyl-α-D-mannosaminuronate + 2 NADH + 3 H+  (cytosol)
   Genes: SF3861

colanic acid building blocks biosynthesis
1. UDP-glucose 4-epimerase
   UDP-α-D-glucose <-> UDP-α-D-galactose  (cytosol)
   Genes: SF0545

superpathway of UDP-glucose-derived O-antigen building blocks biosynthesis
1. UDP-glucose 4-epimerase
   UDP-α-D-glucose <-> UDP-α-D-galactose  (cytosol)
   Genes: SF0545

UDP-alpha-D-galactose biosynthesis
1. UDP-glucose 4-epimerase
   UDP-α-D-glucose <-> UDP-α-D-galactose  (cytosol)
   Genes: SF0545

mycolyl-arabinogalactan-peptidoglycan complex biosynthesis
1. UDP-glucose 4-epimerase
   UDP-α-D-glucose <-> UDP-α-D-galactose  (cytosol)
   Genes: SF0545

pyrimidine nucleobases salvage I
1. uracil phosphoribosyltransferase
   5-phospho-α-D-ribose 1-diphosphate + uracil -> diphosphate + UMP  (cytosol)
   Genes: SF2542

allantoin degradation to glyoxylate II
1. ureidoglycolate hydrolase
   2 H+ + H2O + (S)-ureidoglycolate -> 2 ammonium + CO2 + glyoxylate  (cytosol)
   Genes: SF0444

allantoin degradation to glyoxylate I
1. ureidoglycolate hydrolase
   (S)-ureidoglycolate -> urea + glyoxylate  (cytosol)
   Genes: SF0444

allantoin degradation to glyoxylate III
1. ureidoglycolate hydrolase
   (S)-ureidoglycolate -> urea + glyoxylate  (cytosol)
   Genes: SF0444

xanthine and xanthosine salvage
1. purine nucleoside phosphorylase
   xanthosine + phosphate -> xanthine + α-D-ribose-1-phosphate  (cytosol)
   Genes: SF4416
2. xanthine phosphoribosyltransferase
   xanthine + 5-phospho-α-D-ribose 1-diphosphate -> XMP + diphosphate  (cytosol)
   Genes: SF0286

xylitol degradation
1. xylulose kinase
   ATP + D-xylulose -> H+ + D-xylulose 5-phosphate + ADP  (cytosol)
   Genes: SF3608

D-xylose degradation I
1. xylulose kinase
   ATP + D-xylulose -> H+ + D-xylulose 5-phosphate + ADP  (cytosol)
   Genes: SF3608

D-arabitol degradation
1. xylulose kinase
   ATP + D-xylulose -> H+ + D-xylulose 5-phosphate + ADP  (cytosol)
   Genes: SF3608